. (ModelSEED/MicrobiomeNotebooks): Valine, leucine and isoleucine biosynthesis
Organism: Clostridiales bacterium
13 reactions and 13 genes.
The model file names no subsystems; reactions are grouped by the subsystem or pathway that their identifiers have in BiGG, VMH, KEGG or MetaCyc, so a group may be only a fragment of its pathway.

1. (R)-2,3-Dihydroxy-3-methylpentanoate:NADP+ oxidoreductase (isomerizing) (rxn03435_c0), EC 1.1.1.86
   NADP + 2,3-Dihydroxy-3-methylvalerate ⇌ NADPH + H+ + (R)-3-Hydroxy-3-methyl-2-oxopentanoate  (cytosol)
   Genes: HJBCNJ_19175 or HJBCNJ_19175 or HJBCNJ_19175

2. (S)-2-Aceto-2-hydroxybutanoate:NADP+ oxidoreductase (isomerizing) (rxn03436_c0), EC 1.1.1.86, 5.4.99.3
   2-Aceto-2-hydroxybutanoate ⇌ (R)-3-Hydroxy-3-methyl-2-oxopentanoate  (cytosol)
   Genes: HJBCNJ_19175 or HJBCNJ_19175 or HJBCNJ_19175

3. 3-Isopropylmalate hydro-lyase (rxn02811_c0), EC 4.2.1.33
   3-Isopropylmalate ⇌ H2O + 2-Isopropylmaleate  (cytosol)
   Genes: HJBCNJ_12130 and (HJBCNJ_12135 or HJBCNJ_12140)

4. 2-Isopropylmalate hydro-lyase (rxn02789_c0), EC 4.2.1.33
   2-Isopropylmalate ⇌ H2O + 2-Isopropylmaleate  (cytosol)
   Genes: HJBCNJ_12130 or HJBCNJ_12135 or HJBCNJ_12140

5. 3-Isopropylmalate:NAD+ oxidoreductase (rxn03062_c0), EC 1.1.1.85
   NAD + 3-Isopropylmalate ⇌ NADH + H+ + 2-isopropyl-3-oxosuccinate  (cytosol)
   Genes: HJBCNJ_06320 or HJBCNJ_06375 or HJBCNJ_12125

6. 2-Oxo-4-methyl-3-carboxypentanoate decarboxylation (rxn01208_c0)
   H+ + 2-isopropyl-3-oxosuccinate → CO2 + 4MOP  (cytosol)

7. (R)-2,3-Dihydroxy-3-methylpentanoate hydro-lyase (rxn03437_c0), EC 4.2.1.9
   2,3-Dihydroxy-3-methylvalerate → H2O + 3MOP  (cytosol)
   Genes: HJBCNJ_06080 or HJBCNJ_16445 or HJBCNJ_16450

8. (2R,3S)-3-methylmalate:NAD+ oxidoreductase (rxn00735_c0), EC 1.1.1.85
   NADH + CO2 + 2-Oxobutyrate ⇌ NAD + D-erythro-3-Methylmalate  (cytosol)
   Genes: HJBCNJ_06320 or HJBCNJ_06375 or HJBCNJ_12125

9. (R)-2,3-Dihydroxy-3-methylbutanoate:NADP+ oxidoreductase (isomerizing) (rxn03068_c0), EC 1.1.1.86
   NADP + 2,3-Dihydroxy-isovalerate ⇌ NADPH + H+ + 2-Oxo-3-hydroxyisovalerate  (cytosol)
   Genes: HJBCNJ_19175 or HJBCNJ_19175 or HJBCNJ_19175

10. pyruvate:2-oxobutanoate acetaldehydetransferase (decarboxylating) (rxn08043_c0), EC 2.2.1.6
   Pyruvate + H+ + 2-Oxobutyrate → CO2 + 2-Aceto-2-hydroxybutanoate  (cytosol)
   Genes: HJBCNJ_14825 and HJBCNJ_19165

11. pyruvate:pyruvate acetaldehydetransferase (decarboxylating) (rxn15021_c0), EC 2.2.1.6, 4.1.3.18
   2 Pyruvate + H+ → CO2 + (2S)-2-hydroxy-2-methyl-3-oxobutanoate  (cytosol)
   Genes: HJBCNJ_14825 and HJBCNJ_19165

12. (R)-2,3-Dihydroxy-3-methylbutanoate hydro-lyase (rxn15467_c0), EC 4.2.1.9
   (2R)-2,3-dihydroxy-3-methylbutanoate → H2O + 3-Methyl-2-oxobutanoate  (cytosol)
   Genes: HJBCNJ_06080 or HJBCNJ_16445 or HJBCNJ_16450

13. acetyl-CoA:3-methyl-2-oxobutanoate C-acetyltransferase (thioester-hydrolysing, carboxymethyl-forming) (rxn00902_c0), EC 2.3.3.13, 4.1.3.12
   H2O + Acetyl-CoA + 3-Methyl-2-oxobutanoate → CoA + H+ + 2-Isopropylmalate  (cytosol)
   Genes: HJBCNJ_11010

Genes: HJBCNJ_11010, HJBCNJ_19175, HJBCNJ_12130, HJBCNJ_12135, HJBCNJ_12140, HJBCNJ_06320, HJBCNJ_06375, HJBCNJ_12125, HJBCNJ_06080, HJBCNJ_16445, HJBCNJ_16450, HJBCNJ_14825, HJBCNJ_19165